717960.3 (emmamglass/PATHGENN): Starch and sucrose metabolism
Organism: Faecalitalea cylindroides T2-87
6 reactions and 9 genes.
The model file names no subsystems; reactions are grouped by the subsystem or pathway that their identifiers have in BiGG, VMH, KEGG or MetaCyc, so a group may be only a fragment of its pathway.
Gene identifiers with a prefix, such as cpf:CPF_1087, appear to be sequence matches in KEGG and can belong to other species.

- Amylose + Glucose-1-phosphate <=> Starch + Phosphate in the cytosol. 1,4-alpha-D-Glucan:orthophosphate alpha-D-glucosyltransferase (EC 2.4.1.1), encoded by cpf:CPF_1087 or euc:EC1_21140 or euc:EC1_14420.
- Maltose + H2O <=> 2 ALPHA-D-GLUCOSE in the cytosol. maltose glucohydrolase (EC 3.2.1.20), encoded by lan:Lacal_0669.
- H2O + Sucrose <=> FRUCTOSE + ALPHA-D-GLUCOSE in the cytosol. R06088 (EC 3.2.1.20, 3.2.1.26, 3.2.1.48), encoded by lan:Lacal_0669.
- beta-D-Glucose 1-phosphate <=> beta-D-Glucose 6-phosphate in the cytosol. beta-D-Glucose 1-phosphate 1,6-phosphomutase (EC 5.4.2.6), encoded by stb:SGPB_0707 or tmw:THMA_1279 or falb:HYN59_11795.
- UDPglucuronate <=> UDPgalacturonate in the cytosol. UDP glucuronic epimerase (EC 5.1.3.6), encoded by ddh:Desde_1736.
- ATP + Glucose-1-phosphate => ADPglucose + PPi in the cytosol. Adenosine Diphosphate Glucose Pyrophosphorylase (EC 2.7.7.27), encoded by fro:AALO17_14140.

Genes: cpf:CPF_1087, euc:EC1_21140, euc:EC1_14420, lan:Lacal_0669, stb:SGPB_0707, tmw:THMA_1279, falb:HYN59_11795, ddh:Desde_1736, fro:AALO17_14140